De Novo Triacylglycerol Biosynthesis TG(16:0/20:4(8Z,11Z,14Z,17Z)/18:3(6Z,9Z,12Z)) (SMP0152099)

Organism: Bos taurus
Category: Metabolite Pathway / Metabolic
Propagated by homology from SMP0018159

Description
A triglyceride (TG, triacylglycerol, TAG, or triacylglyceride) is an ester derived from glycerol and three fatty acids. Triglycerides are the main constituents of body fat in humans and other animals, as well as vegetable fat. They are also present in the blood to enable the bidirectional transference of adipose fat and blood glucose from the liver, and are a major component of human skin oils. (Wikipedia) De novo biosynthesis of triglycerides is also known as the phosphatidic acid pathway, and it is mainly associated with the liver and adipose tissue. All membrane-localized enzymes are coloured dark green in the image. First, dihydroxyacetone phosphate (or glycerone phosphate) from glycolysis is used by the cytosolic enzyme glycerol-3-phosphate dehydrogenase [NAD(+)] to synthesize sn-glycerol 3-phosphate. Second, the mitochondrial outer membrane enzyme glycerol-3-phosphate acyltransferase esterifies an acyl-group to the sn-1 position of sn-glycerol 3-phosphate to form 1-acyl-sn-glycerol 3-phosphate (lysophosphatidic acid or LPA). The next three steps are localized to the endoplasmic reticulum membrane. The enzyme 1-acyl-sn-glycerol-3-phosphate acyltransferase converts LPA into phosphatidic acid (1,2-diacyl-sn-glycerol 3-phosphate) by esterifying an acyl-group to the sn-2 position of the glycerol backbone. Next, magnesium-dependent phosphatidate phosphatase catalyzes the conversion of phosphatidic acid into diacylglycerol. Last, the enzyme diacylglycerol O-acyltransferase synthesizes triacylglycerol from diacylglycerol and a fatty acyl-CoA.

Reactions among these elements
1. Dihydroxyacetone phosphate + NADH => Glycerol 3-phosphate + NAD; catalyst: Glycerol-3-phosphate dehydrogenase [NAD(+)], cytoplasmic (GPD1)
2. LysoPA(16:0/0:0) + Eicosatetraenoyl-CoA => Coenzyme A + PA(16:0/20:4(8Z,11Z,14Z,17Z)); catalyst: 1-Acyl-sn-glycerol-3-phosphate acyltransferase (AGPAT1)
3. PA(16:0/20:4(8Z,11Z,14Z,17Z)) + Water => DG(16:0/20:4(8Z,11Z,14Z,17Z)/0:0) + Phosphate; catalyst: Phosphatidate phosphatase
4. DG(16:0/20:4(8Z,11Z,14Z,17Z)/0:0) + γ-Linolenoyl-CoA => TG(16:0/20:4(8Z,11Z,14Z,17Z)/18:3(6Z,9Z,12Z)) + Coenzyme A; catalyst: Diacylglycerol O-acyltransferase

Proteins
Glycerol-3-phosphate dehydrogenase [NAD(+)], cytoplasmic (GPD1, Q5EA88)

Metabolites
Coenzyme A; DG(16:0/20:4(8Z,11Z,14Z,17Z)/0:0); Dihydroxyacetone phosphate; Eicosatetraenoyl-CoA; Glycerol 3-phosphate; Hydrogen Ion; LysoPA(16:0/0:0); NAD; NADH; PA(16:0/20:4(8Z,11Z,14Z,17Z)); Phosphate; TG(16:0/20:4(8Z,11Z,14Z,17Z)/18:3(6Z,9Z,12Z)); Water; γ-Linolenoyl-CoA

References
PMID 16305752, PMID 16276094, PMID 11860120, PMID 19393038, PMID 11827942, PMID 12077321